One subsystem of 490.6 (emmamglass/PATHGENN), a genome-scale metabolic model of Neisseria sicca: 13 reactions and 8 genes.
The model file names no subsystems; reactions are grouped by the subsystem or pathway that their identifiers have in BiGG, VMH, KEGG or MetaCyc, so a group may be only a fragment of its pathway.
Gene identifiers with a prefix, such as nsi:A6J88_06175, appear to be sequence matches in KEGG and can belong to other species.

- 3-Oxo-2-methylpropanoate + H2O + NAD <=> Methylmalonate + NADH + 2 H+ in the cytosol. (S)-Methylmalonate semialdehyde:NAD+ oxidoreductase (EC 1.2.1.3), encoded by nsi:A6J88_06175.
- Isovaleryl-CoA + FAD <=> Dimethylacryloyl-CoA + FADH2 in the cytosol. Isovaleryl-Coa Dehydrogenase (EC 1.3.8.4, 1.3.99.10, 1.3.99.3), encoded by sphz:E3D81_05400 or llu:AKJ09_04440 or chel:AL346_13345.
- H2O + Dimethylacryloyl-CoA <=> 3-Hydroxyisovaleryl-CoA in the cytosol. Enoyl-Coa Hydratase, 3-Hydroxyisovaleryl-Coa Forming (EC 4.2.1.17), encoded by dex:HWD60_13890.
- 2-Oxoglutarate + L-Valine <=> L-Glutamate + 3-Methyl-2-oxobutanoate in the cytosol. Valine Transaminase (EC 2.6.1.42, 2.6.1.6), encoded by nsi:A6J88_05930.
- L-Isoleucine + 2-Oxoglutarate <=> 3MOP + L-Glutamate in the cytosol. Isoleucine Transaminase (EC 2.6.1.42), encoded by nsi:A6J88_05930.
- L-Leucine + 2-Oxoglutarate <=> 4MOP + L-Glutamate in the cytosol. BRANCHED-CHAINAMINOTRANSFERLEU-RXN (EC 2.6.1.42, 2.6.1.6, 2.6.1.67), encoded by nsi:A6J88_05930.
- TPP + H+ + 4MOP <=> 3-Methyl-1-hydroxybutyl-TPP + CO2 in the cytosol. 3-methyl-2-oxobutanoate dehydrogenase, 4-Methyl-2-oxopentanoate transforming (EC 1.2.4.4), encoded by sta:STHERM_c19760.
- TPP + H+ + 3MOP <=> 2-Methyl-1-hydroxybutyl-TPP + CO2 in the cytosol. 3-methyl-2-oxobutanoate dehydrogenase, 3-Methyl-2-oxopentanoate transforming (EC 1.2.4.4), encoded by sta:STHERM_c19760.
- TPP + H+ + 3-Methyl-2-oxobutanoate <=> CO2 + 2-Methyl-1-hydroxypropyl-TPP in the cytosol. 3-methyl-2-oxobutanoate dehydrogenase (EC 1.2.4.4), encoded by sta:STHERM_c19760.
- 2-Methyl-1-hydroxypropyl-TPP + Lipoamide <=> TPP + S-(2-Methylpropionyl)-dihydrolipoamide in the cytosol. 3-methyl-2-oxobutanoate dehydrogenase, 2-Methyl-1-hydroxypropyl-ThPP transforming (EC 1.2.4.4), encoded by sta:STHERM_c19760.
- (2R)-3-hydroxy-2-methylpropanoate + NAD <=> (2S)-2-methyl-3-oxopropanoate + NADH + H+ in the cytosol. 3-Hydroxy-2-methylpropanoate:NAD+ oxidoreductase (EC 1.1.1.31, 1.1.1.35), encoded by nsi:A6J88_00810.
- Methacrylyl-CoA + H2O <=> (S)-3-Hydroxyisobutyryl-CoA in the cytosol. (S)-3-Hydroxyisobutyryl-CoA hydro-lyase (EC 4.2.1.17), encoded by dex:HWD60_13890.
- 2-methyl-3-hydroxy-butyryl-CoA <=> Tiglyl-CoA + H2O in the cytosol. Unsaturated Acyl-Coa Hydratase (EC 4.2.1.17), encoded by dex:HWD60_13890.

Subsystem: Valine, leucine and isoleucine degradation